One subsystem of Gut microbiome atlas model msp_0044, a genome-scale metabolic model of Hungatella hathewayi 1 (metagenomic species pangenome msp_0044): 4 reactions.
The model file names no subsystems; reactions are grouped by the subsystem or pathway that their identifiers have in BiGG, VMH, KEGG or MetaCyc, so a group may be only a fragment of its pathway.

1. aldophosphamide:glutathione R-transferase, EC 2.5.1.18
   GSH + Aldophosphamide <=> H2O + 4-Glutathionyl cyclophosphamide  (cytosol)

2. alcophosphamide:NAD+ oxidoreductase, EC 1.1.1.1
   NADH + H+ + Aldophosphamide <=> NAD + Alcophosphamide  (cytosol)

3. 2-phenyl-1,3-propanediol monocarbamate:NAD+ oxidoreductase, EC 1.1.1.1
   NADH + H+ + 3-Carbamoyl-2-phenylpropionaldehyde => NAD + 2-Phenyl-1,3-propanediol monocarbamate  (cytosol)

4. 4-hydroxy-5-phenyltetrahydro-1,3-oxazin-2-one:NAD+ oxidoreductase, EC 1.1.1.1
   NADH + H+ + 5-Phenyl-1,3-oxazinane-2,4-dione => NAD + 4-Hydroxy-5-phenyltetrahydro-1,3-oxazin-2-one  (cytosol)

Subsystem: Drug metabolism - cytochrome P450